One subsystem of Magnetospirillum magneticum AMB-1 (ModelSEED/ProjectNotebooks), a genome-scale metabolic model of Paramagnetospirillum magneticum: 4 reactions and 8 genes.
The model file names no subsystems; reactions are grouped by the subsystem or pathway that their identifiers have in BiGG, VMH, KEGG or MetaCyc, so a group may be only a fragment of its pathway.

1. (S)-3-hydroxyacyl-CoA:NAD+ oxidoreductase, EC 1.1.1.157, 1.1.1.35
   (3S)-3-Hydroxyadipyl-CoA + NAD <=> H+ + 3-Oxoadipyl-CoA + NADH  (cytosol)
   Genes: peg_2672 or peg_2295

2. Succinyl-CoA:acetyl-CoA C-acyltransferase, EC 2.3.1.-, 2.3.1.16, 2.3.1.174
   Acetyl-CoA + Succinyl-CoA <=> 3-Oxoadipyl-CoA + CoA  (cytosol)
   Genes: peg_2671 or peg_2442 or peg_2294

3. L-Phenylalanine:2-oxoglutarate aminotransferase, EC 2.6.1.1, 2.6.1.5, 2.6.1.57
   2-Oxoglutarate + L-Phenylalanine <=> Phenylpyruvate + L-Glutamate  (cytosol)
   Genes: peg_3567 and peg_126

4. L-Phenylalanine carboxy-lyase, EC 4.1.1.28, 4.1.1.53
   H+ + L-Phenylalanine => CO2 + Phenethylamine  (cytosol)
   Genes: peg_2539

Genes: peg_2672, peg_2295, peg_2671, peg_2442, peg_2294, peg_3567, peg_126, peg_2539

Subsystem: Phenylalanine metabolism